Sulfur metabolism in Bradyrhizobium yuanmingense CCBAU 25021
Subsystem of AGORA2 Bradyrhizobium yuanmingense CCBAU 25021, a genome-scale metabolic model of Bradyrhizobium yuanmingense CCBAU 25021, version 2.01. It holds 7 reactions and 18 genes.

1. Sulfate adenyltransferase, EC 2.7.7.4
   ATP + GTP + H2O + sulfate → 5-adenylyl sulfate(2-) + GDP + phosphate + Diphosphate  (cytosol)
   Genes: (IC68_RS03575 or IC68_RS33670) and (IC68_RS12220 or IC68_RS03580 or IC68_RS33675)

2. AMP,sulfite:(FAD) oxidoreductase, EC 1.8.99.2
   AMP + FAD + 2 H+ + Sulfite ⇌ 5-adenylyl sulfate(2-) + FADH2  (cytosol)
   Genes: IC68_RS09660 and IC68_RS09665

3. sulfite reductase (NADPH2), EC 1.8.2.2
   3 H2O + Hydrogen sulfide + 3 NADP+ ⇌ 5 H+ + 3 NADPH + Sulfite  (cytosol)
   Genes: IC68_RS18100 and IC68_RS03595

4. Taurine dioxygenase, EC 1.14.11.17
   2-Oxoglutarate + O2 + Taurine → Aminoacetaldehyde + CO2 + H+ + Sulfite + Succinate  (cytosol)
   Genes: IC68_RS32280 or IC68_RS11235

5. FMN-dependent monooxygenase taurine
   Reduced FMN + O2 + Taurine → Aminoacetaldehyde + FMN + H2O + H+ + Sulfite  (cytosol)
   Genes: IC68_RS15525 or IC68_RS04890

6. AMP,sulfite:thioredoxin-disulfide oxidoreductase(adenosine-5-phosphosulfate-forming), EC 1.8.4.10
   H2O + Phosphoadenosine phosphosulfate + Reduced thioredoxin → AMP + 2 H+ + phosphate + Sulfite + Oxidized thioredoxin  (cytosol)
   Genes: IC68_RS03605 and IC68_RS03605

7. Thioredoxin reductase (EC 1.8.1.9)
   H+ + NADPH + Oxidized thioredoxin ⇌ NADP+ + Reduced thioredoxin  (cytosol)
   Genes: IC68_RS32735 or IC68_RS32525 or IC68_RS22330 or IC68_RS17680

Genes: IC68_RS09660, IC68_RS09665, IC68_RS03605, IC68_RS03575, IC68_RS33670, IC68_RS12220, IC68_RS03580, IC68_RS33675, IC68_RS18100, IC68_RS03595, IC68_RS32280, IC68_RS11235, IC68_RS15525, IC68_RS04890, IC68_RS32735, IC68_RS32525, IC68_RS22330, IC68_RS17680